A KEGG organism pathway
Organism: Bacillus sp. RZ2MS9 (Prokaryotes > Bacteria > Bacilli > Bacillus)
Genes are placed on KEGG's reference pathway by orthology. The organism may not use every step.
Only part of this genome's gene assignments is listed here.

## Interactions and regulation (reference wiring, genes placed by orthology)
Orthophosphate is linked to pstC (relation type not given).
Orthophosphoric monoester is linked to phnC (relation type not given).
Spermidine/Putrescine is linked to the complex of potA + potB + potC + potD (relation type not given).
Maltose/Maltodextrin is linked to ugpC (relation type not given).
Galactose oligosaccharide/Cyclomaltodextrin/Maltodextrin is linked to the complex of ugpC + malC (relation type not given).
Melibiose/Raffinose/Isomaltotriose is linked to ugpC (relation type not given).
Mannitol/D-Sorbitol is linked to ugpC (relation type not given).
Sucrose/Maltose/alpha,alpha-Trehalose is linked to ugpC (relation type not given).
Cellobiose is linked to ugpC (relation type not given).
alpha-1,5-L-Arabinobiose/alpha-1,5-L-Arabinotriose/alpha-1,5-L-Arabinotetraose is linked to ugpC (relation type not given).
Chitobiose is linked to ugpC (relation type not given).
D-Glucose/D-Mannose is linked to ugpC (relation type not given).
AI-2/D-Ribose/D-Xylose is linked to rbsC (relation type not given).

## Genes
pstC (BHV55_03740): phosphate transport system permease protein [K02037]
pstC (BHV55_21420): phosphate transport system permease protein [K02037]
phnC (BHV55_18340): phosphonate transport system ATP-binding protein [K02041; EC 7.3.2.2]
ftsX (BHV55_25750): cell division transport system permease protein [K09811]
ftsE (BHV55_25755): cell division transport system ATP-binding protein [K09812]
ugpC (BHV55_20135): multiple sugar transport system ATP-binding protein [K10112; EC 7.5.2.-]
rbsC (BHV55_03485): ribose transport system permease protein [K10440]
potD (BHV55_06885): spermidine/putrescine transport system substrate-binding protein [K11069]
potC (BHV55_06880): spermidine/putrescine transport system permease protein [K11070]
potB (BHV55_06875): spermidine/putrescine transport system permease protein [K11071]
potA (BHV55_06870): spermidine/putrescine transport system ATP-binding protein [K11072; EC 7.6.2.11]
malC (BHV55_20115): arabinogalactan oligomer / maltooligosaccharide transport system permease protein [K15771]
cydC (BHV55_09795): ATP-binding cassette, subfamily C, bacterial CydC [K16012]
cydD (BHV55_09790): ATP-binding cassette, subfamily C, bacterial CydD [K16013]
lsa (BHV55_17475): lincosamide and streptogramin A transport system ATP-binding/permease protein [K19350]

The pathway described above: ABC transporters - Bacillus sp. RZ2MS9
KEGG pathway bacr02010
Class: Environmental Information Processing > Membrane transport
